Pathway: Flagellar assembly - Rhodococcus sp. JS3073
KEGG pathway rhjs02040
Organism: Rhodococcus sp. JS3073 (Prokaryotes > Bacteria > Actinomycetota > Rhodococcus)
Projected from a reference pathway through KEGG orthologs, so not all of it need apply to this organism.
Only part of this genome's gene assignments is listed here.
Class: Cellular Processes > Cell motility

Genes:
- OYT95_02695: RNA polymerase sigma factor [K03086]
